AGORA2 Escherichia coli P0304816 12: Thiamine metabolism
Organism: Escherichia coli P0304816 12
14 reactions and 14 genes.

1. 4-amino-5-hydroxymethyl-2-methylpyrimidine synthetase
   5-amino-1-(5-phospho-D-ribosyl)imidazole + Water => 4-Amino-5-hydroxymethyl-2-methylpyrimidine + glycolaldehyde + 0.5 O2 + hydrogenphosphate  (cytosol)
   Genes: ECP030481612_RS22115
   MetaNetX MNXR80464

2. hydroxymethylpyrimidine kinase (ATP), EC 2.7.1.49
   4-Amino-5-hydroxymethyl-2-methylpyrimidine + ATP => 4-Amino-2-methyl-5-phosphomethylpyrimidine + ADP + proton  (cytosol)
   Genes: ECP030481612_RS10260
   MetaNetX MNXR2985

3. phosphomethylpyrimidine kinase, EC 2.7.4.7
   4-Amino-2-methyl-5-phosphomethylpyrimidine + ATP => 2-Methyl-4-amino-5-hydroxymethylpyrimidine diphosphate + ADP  (cytosol)
   Genes: 1116188.3.2014_18.peg
   MetaNetX MNXR69768

4. thiamine-phosphate diphosphorylase, EC 2.5.1.3
   2-Methyl-4-amino-5-hydroxymethylpyrimidine diphosphate + 4-Methyl-5-(2-phosphoethyl)-thiazole + proton => Diphosphate + Thiamin monophosphate  (cytosol)
   Genes: ECP030481612_RS22110
   MetaNetX MNXR55960

5. Thiamin Phosphatase, EC 3.1.3.1, 3.1.3.100, 3.1.3.2
   Water + Thiamin monophosphate => hydrogenphosphate + Thiamin  (cytosol)
   KEGG R02135; MetaNetX MNXR104823

6. thiamine kinase, EC 2.7.1.89
   ATP + Thiamin => ADP + proton + Thiamin monophosphate  (cytosol)
   Genes: ECP030481612_RS05030

7. thiamine-phosphate kinase, EC 2.7.4.16
   ATP + Thiamin monophosphate => ADP + Thiamine diphosphate  (cytosol)
   Genes: ECP030481612_RS02075

8. Thiamine-phosphate diphosphorylase
   2-Methyl-4-amino-5-hydroxymethylpyrimidine diphosphate + 4-Methyl-5-[2-(phosphonooxy)ethyl]-1,3-thiazole-2-carboxylate + 2 proton <=> Carbon dioxide + Diphosphate + Thiamin monophosphate  (cytosol)
   Genes: 1116188.3.4328_5.peg

9. 4-amino-2-methyl-5-phosphomethylpyrimidine synthetase
   5-amino-1-(5-phospho-D-ribosyl)imidazole + Water + Nicotinamide adenine dinucleotide => 4-Amino-2-methyl-5-phosphomethylpyrimidine + 2 Formate + 3 proton + Nicotinamide adenine dinucleotide - reduced  (cytosol)
   MetaNetX MNXR68362

10. 4-amino-2-methyl-5-phosphomethylpyrimidine synthetase
   5-amino-1-(5-phospho-D-ribosyl)imidazole + S-Adenosyl-L-methionine => 4-Amino-2-methyl-5-phosphomethylpyrimidine + carbon monoxide + 5-Deoxyadenosine + Formate + 2 proton + L-methionine  (cytosol)
   Genes: 1116188.3.4329_16.peg

11. hydroxyethylthiazole kinase, EC 2.7.1.50
   4-Methyl-5-(2-hydroxyethyl)-thiazole + ATP => 4-Methyl-5-(2-phosphoethyl)-thiazole + ADP + proton  (cytosol)
   Genes: ECP030481612_RS10265
   MetaNetX MNXR2946

12. tRNA uracil 4-sulfurtransferase
   Adenylyl-[ThiS protein] + S-sulfanylcysteine-[IscS protein] + Nicotinamide adenine dinucleotide phosphate - reduced <=> AMP + HS-[IscS protein] + Nicotinamide adenine dinucleotide phosphate + Thiocarboxy-[ThiS protein]  (cytosol)
   Genes: 1116188.3.425_21.peg

13. Thiazole synthase
   1-deoxy-D-xylulose 5-phosphate + Iminoglycine + Thiocarboxy-[ThiS protein] <=> 2-[(2R,5Z)-2-Carboxy-4-methylthiazol-5(2H)-ylidene]ethyl phosphate + 2 Water + proton + [ThiS protein]  (cytosol)
   Genes: 1116188.3.4325.peg

14. thiazole phosphate synthesis
   ATP + L-cysteine + 1-deoxy-D-xylulose 5-phosphate + L-tyrosine => 4-Hydroxy-benzyl alcohol + 4-Methyl-5-(2-phosphoethyl)-thiazole + L-alanine + AMP + Carbon dioxide + Water + proton + Diphosphate  (cytosol)
   Genes: ECP030481612_RS22100 and unknown genes and ECP030481612_RS22095 and ECP030481612_RS22105
   MetaNetX MNXR69971